Bile acid metabolism in Escherichia coli EC1735
Subsystem of AGORA2 Escherichia coli EC1735, a genome-scale metabolic model of Escherichia coli EC1735, version 2.01. It holds 6 reactions and 2 genes.

- Cholate + NAD+ <=> 3alpha,12alpha-Dihydroxy-7-oxo-5beta-cholanate + H+ + NADH in the cytosol. 7-alpha-hydroxysteroid dehydrogenase, no gene assigned.
- Cholate [periplasm] + NAD+ [cytosol] <=> 3alpha,12alpha-Dihydroxy-7-oxo-5beta-cholanate [periplasm] + H+ [cytosol] + NADH [cytosol]. 7-alpha hydroxysteroid dehydrogenase, NAD+ dependent, cholate specific, periplasmatic, no gene assigned.
- chenodeoxycholate [periplasm] + NAD+ [cytosol] <=> 7-Dehydrochenodeoxycholate [periplasm] + H+ [cytosol] + NADH [cytosol]. 7-alpha hydroxysteroid dehydrogenase, NAD+ dependent, chenodeoxycholate specific, periplasmatic, no gene assigned.
- Glycodeoxycholic Acid + H2O => deoxycholic acid + Glycine + H+ in the periplasm. Glycodeoxycholate hydrolysis by bile salt hydrolase (EC 3.5.1.24), periplasmatic, no gene assigned.
- 3alpha,7alpha,12alpha,24-Tetrahydroxy-5beta-cholestanoyl-CoA + NAD+ <=> 3alpha,7alpha,12alpha-trihydroxy-24-oxo-5beta-cholestan-26-oyl-CoA(4-) + H+ + NADH in the cytosol. rxn03289, encoded by BE10_RS10500 or BE10_RS02955.
- H2O + Taurodeoxycholic acid => deoxycholic acid + Taurine in the periplasm. Taurodeoxycholate hydrolysis by bile salt hydrolase (EC 3.5.1.24), periplasmatic, no gene assigned.

Genes: BE10_RS10500, BE10_RS02955